Citrate cycle (TCA cycle) in Selenomonas ruminantium subsp. lactilytica TAM6421
Subsystem of KBase model GCF_000284095.1, a genome-scale metabolic model of Selenomonas ruminantium subsp. lactilytica TAM6421. It holds 4 reactions and 5 genes.
The model file names no subsystems; reactions are grouped by the subsystem or pathway that their identifiers have in BiGG, VMH, KEGG or MetaCyc, so a group may be only a fragment of its pathway.

- NAD + L-Malate <-> NADH + Oxaloacetate + H+ in the cytosol. (S)-malate:NAD+ oxidoreductase (EC 1.1.1.299, 1.1.1.37), encoded by SELR_RS09695.
- ATP + CoA + Succinate <-> ADP + Phosphate + Succinyl-CoA in the cytosol. Succinate:CoA ligase (ADP-forming) (EC 6.2.1.5), encoded by SELR_RS00855 and SELR_RS00860.
- L-Malate <-> H2O + Fumarate in the cytosol. (S)-malate hydro-lyase (fumarate-forming) (EC 4.2.1.2), encoded by SELR_RS02690 and SELR_RS02685.
- ATP + Pyruvate + H2CO3 -> ADP + Phosphate + Oxaloacetate + H+ in the cytosol. Pyruvate:carbon-dioxide ligase (ADP-forming) (EC 6.4.1.1), no gene assigned.

Genes: SELR_RS09695, SELR_RS00855, SELR_RS00860, SELR_RS02690, SELR_RS02685